UMP biosynthesis II in an organism or community that the file does not name
Subsystem of bsubtilis (hollowjellyfish0405/GEM-Analysis-gapseq-AlphaGEM-Zebrafish), a genome-scale metabolic model of an organism or community that the file does not name. It holds 11 reactions and 8 genes.

1. hydrogen-carbonate:L-glutamine amido-ligase (ADP-forming, carbamate-phosphorylating), EC 6.3.5.5, 2.7.2.9
   H2O + 2 ATP + L-Glutamine + H2CO3 → Phosphate + 2 H+ + 2 ADP + L-Glutamate + Carbamoylphosphate  (cytosol)
   Genes: (sp_P18185_P18185 or sp_P25994_P25994) and (sp_P25993_P25993 or sp_P36838_P36838)

2. Carbamoyl-phosphate:L-aspartate carbamoyltransferase, EC 2.1.3.2
   Carbamoylphosphate + L-Aspartate ⇌ Phosphate + H+ + N-Carbamoyl-L-aspartate  (cytosol)

3. (S)-Dihydroorotate amidohydrolase, EC 3.5.2.3
   H2O + S-Dihydroorotate ⇌ H+ + N-Carbamoyl-L-aspartate  (cytosol)
   Genes: sp_P25995_P25995

4. rxn07456, EC 6.3.5.5, 2.7.2.9
   NH3 + 2 ATP + H2CO3 → Phosphate + 2 H+ + 2 ADP + Carbamoylphosphate  (cytosol)
   Genes: (sp_P18185_P18185 or sp_P25994_P25994) and (sp_P25993_P25993 or sp_P36838_P36838)

5. (S)-dihydroorotate:quinone oxidoreductase, EC 1.3.98.1, 1.3.3.1
   S-Dihydroorotate + Ubiquinone-8 → Orotate + Ubiquinol-8  (cytosol)

6. Orotidine-5'-phosphate:diphosphate phospho-alpha-D-ribosyl-transferase, EC 2.4.2.10
   PRPP + Orotate → PPi + H+ + Orotidylic acid  (cytosol)
   Genes: sp_P25972_P25972

7. orotidine-5'-phosphate carboxy-lyase (UMP-forming), EC 4.1.1.23
   H+ + Orotidylic acid → CO2 + UMP  (cytosol)
   Genes: sp_P25971_P25971

8. dihydroorotic acid (menaquinone-8), EC 1.3.98.1, 1.3.3.1
   S-Dihydroorotate + Menaquinone 8 → Orotate + Menaquinol 8  (cytosol)
   Genes: sp_P25996_P25996

9. 5-fluorouridine monophosphate:diphosphate phospho-alpha-D-ribosyl-transferase, EC 2.4.2.10
   PRPP + 5-FU → PPi + 5-Fluorouridine monophosphate  (cytosol)
   Genes: sp_P25972_P25972

10. Fumarate dependent DHORD, EC 1.3.98.1, 1.3.3.1
   Fumarate + S-Dihydroorotate → Succinate + Orotate  (cytosol)
   Genes: sp_P25996_P25996

11. Dihydroorotate dehydrogenase, EC 1.3.98.1, 1.3.3.1
   O2 + S-Dihydroorotate → H2O2 + Orotate  (cytosol)
   Genes: sp_P25996_P25996